Peptide metabolism in Enterococcus faecalis B1734
Subsystem of AGORA2 Enterococcus faecalis B1734, a genome-scale metabolic model of Enterococcus faecalis B1734, version 2.01. It holds 18 reactions and 2 genes.

1. Hydrolysis of L-alanyl-L-aspartate, EC 3.4.11.23
   L-alanyl-L-aspartate + Water ⇌ L-alanine + L-aspartate  (cytosol)
   Genes: S9K_RS14760 or S9K_RS08790
   MetaNetX MNXR63966

2. Hydrolysis of L-alanyl-L-glutamine, EC 3.4.11.23
   L-alanyl-L-glutamine + Water ⇌ L-alanine + L-glutamine  (cytosol)
   Genes: S9K_RS14760 or S9K_RS08790
   MetaNetX MNXR63967

3. Hydrolysis of L-alanyl-L-glutamate, EC 3.4.11.23
   L-alanyl-L-glutamate + Water ⇌ L-alanine + L-glutamate  (cytosol)
   Genes: S9K_RS14760 or S9K_RS08790
   MetaNetX MNXR46338

4. Hydrolysis of L-alanylglycine, EC 3.4.11.23
   L-alanylglycine + Water ⇌ L-alanine + Glycine  (cytosol)
   Genes: S9K_RS14760 or S9K_RS08790
   MetaNetX MNXR63968

5. Hydrolysis of L-alanyl-L-histidine, EC 3.4.11.23
   L-alanyl-L-histidine + Water ⇌ L-alanine + L-histidine  (cytosol)
   Genes: S9K_RS14760 or S9K_RS08790
   MetaNetX MNXR63969

6. Hydrolysis of L-alanyl-L-leucine, EC 3.4.11.23
   L-alanyl-L-leucine + Water ⇌ L-alanine + L-leucine  (cytosol)
   Genes: S9K_RS14760 or S9K_RS08790
   MetaNetX MNXR14387

7. Hydrolysis of L-alanyl-L-threonine, EC 3.4.11.23
   L-alanyl-L-threonine + Water ⇌ L-alanine + L-threonine  (cytosol)
   Genes: S9K_RS14760 or S9K_RS08790
   MetaNetX MNXR80879

8. Hydrolysis of L-methionyl-L-alanine, EC 3.4.11.23
   Water + L-methionyl-L-alanine ⇌ L-alanine + L-methionine  (cytosol)
   Genes: S9K_RS14760 or S9K_RS08790
   MetaNetX MNXR80876

9. Hydrolysis of Glycyl-L-methionine, EC 3.4.11.23
   Glycyl-L-methionine + Water ⇌ Glycine + L-methionine  (cytosol)
   Genes: S9K_RS14760 or S9K_RS08790
   MetaNetX MNXR63965

10. Hydrolysis of Glycyl-L-asparagine, EC 3.4.11.23
   Glycyl-L-asparagine + Water ⇌ L-asparagine + Glycine  (cytosol)
   Genes: S9K_RS14760 or S9K_RS08790
   MetaNetX MNXR63971

11. Hydrolysis of Glycyl-L-aspartate, EC 3.4.11.23
   Glycyl-L-aspartate + Water ⇌ L-aspartate + Glycine  (cytosol)
   Genes: S9K_RS14760 or S9K_RS08790
   MetaNetX MNXR63975

12. Hydrolysis of Glycyl-L-glutamine, EC 3.4.11.23
   Glycyl-L-glutamine + Water ⇌ L-glutamine + Glycine  (cytosol)
   Genes: S9K_RS14760 or S9K_RS08790
   MetaNetX MNXR63972

13. Hydrolysis of Glycyl-L-glutamate, EC 3.4.11.23
   Glycyl-L-glutamate + Water ⇌ L-glutamate + Glycine  (cytosol)
   Genes: S9K_RS14760 or S9K_RS08790
   MetaNetX MNXR63973

14. Hydrolysis of Glycylleucine, EC 3.4.11.2
   Glycylleucine + Water ⇌ Glycine + L-leucine  (cytosol)
   Genes: S9K_RS14760 or S9K_RS08790
   MetaNetX MNXR100349

15. Hydrolysis of Glycylphenylalanine, EC 3.4.11.2
   Glycylphenylalanine + Water ⇌ Glycine + L-phenylalanine  (cytosol)
   Genes: S9K_RS14760 or S9K_RS08790
   MetaNetX MNXR100357

16. Hydrolysis of Prolylglycine, EC 3.4.13.18
   Glycylproline + Water ⇌ Glycine + L-proline  (cytosol)
   Genes: S9K_RS14760 or S9K_RS08790
   MetaNetX MNXR100360

17. Hydrolysis of Glycyl-L-tyrosine, EC 3.4.11.23
   Glycyl-L-tyrosine + Water ⇌ Glycine + L-tyrosine  (cytosol)
   Genes: S9K_RS14760 or S9K_RS08790
   MetaNetX MNXR29607

18. Gly-Cys aminopeptidase
   Gly-Cys + Water → L-cysteine + Glycine  (cytosol)
   Genes: S9K_RS14760 or S9K_RS08790
   MetaNetX MNXR29604